Path2Models BMID000000142663: Atrazine degradation
Organism: Glaciecola psychrophila 170
3 reactions and 4 genes.
The model assigns no subsystems; reactions are grouped by the KEGG pathway of their KEGG reaction, so a group may be only a fragment of its pathway. Arrows are two-way because the pipeline did not curate directions.

1. Urea amidohydrolase (MNXR5297_i), EC 3.5.1.5
   2 H(+) + urea + H2O <-> CO(2) + 2 NH4(+)  (intracellular)
   Genes: C427_5556 or C427_5557 or C427_5558
   KEGG R00131

2. 4-(ethylamino)-2-hydroxy-6-(isopropylamino)-1,3,5-triazine ethylaminohydrolase (MNXR60338_i), EC 3.5.99.3
   H2O + 4-amino-6-chloro-1,3,5-triazin-2-ol <-> 2 H(+) + ammelide + Cl(-)  (intracellular)
   Genes: C427_3020
   KEGG R06966

3. 4-(Ethylamino)-2-hydroxy-6-(isopropylamino)-1,3,5-triazine ethylaminohydrolase (MNXR6544_i), EC 3.5.99.3
   H(+) + 4-ethylamino-6-isopropylamino-1,3,5-triazin-2-ol + H2O <-> N-isopropylammelide + ethylamine  (intracellular)
   Genes: C427_3020
   KEGG R05559

Genes: C427_5556, C427_5557, C427_5558, C427_3020